EMBL GEMs Pseudomonas monteilii USDA ARS USMARC 56711: Cell Envelope Biosynthesis
Organism: Pseudomonas monteilii USDA ARS USMARC 56711
118 reactions and 52 genes.
The model file names no subsystems; reactions are grouped by the subsystem or pathway that their identifiers have in BiGG, VMH, KEGG or MetaCyc, so a group may be only a fragment of its pathway.

reaction | equation | compartment | EC | gene rule | PMID
3-oxoacyl-[acyl-carrier-protein] reductase (n-C4:0) | Acetoacetyl-ACP + H+ + Nicotinamide adenine dinucleotide phosphate - reduced <-> (3R)-3-Hydroxyacyl-[acyl-carrier protein] + Nicotinamide adenine dinucleotide phosphate | cytosol | 1.1.1.100 | WP_060393419.1 or WP_060393920.1 or WP_060394280.1 or WP_060394500.1 or WP_060395043.1 | -
3-hydroxyacyl-[acyl-carrier-protein] dehydratase (n-C4:0) | (3R)-3-Hydroxyacyl-[acyl-carrier protein] -> But-2-enoyl-[acyl-carrier protein] + H2O | cytosol | 4.2.1.58 | WP_060392851.1 or WP_060393283.1 | -
Enoyl-[acyl-carrier-protein] reductase (NADH) (n-C4:0) | But-2-enoyl-[acyl-carrier protein] + H+ + Nicotinamide adenine dinucleotide - reduced -> Butyryl-ACP (n-C4:0ACP) + Nicotinamide adenine dinucleotide | cytosol | 2.3.1.- | WP_060393156.1 | -
3-oxoacyl-[acyl-carrier-protein] synthase (n-C6:0) | Butyryl-ACP (n-C4:0ACP) + H+ + Malonyl-[acyl-carrier protein] -> 3-Oxohexanoyl-[acyl-carrier protein] + Acyl carrier protein + CO2 | cytosol | 2.3.1.86 | WP_060393282.1 or WP_060393703.1 or WP_060394498.1 or WP_060394590.1 | -
3-oxoacyl-[acyl-carrier-protein] reductase (n-C6:0) | 3-Oxohexanoyl-[acyl-carrier protein] + H+ + Nicotinamide adenine dinucleotide phosphate - reduced <-> (R)-3-Hydroxyhexanoyl-[acyl-carrier protein] + Nicotinamide adenine dinucleotide phosphate | cytosol | 2.3.1.86 | WP_060393419.1 or WP_060393920.1 or WP_060394280.1 or WP_060394500.1 or WP_060395043.1 | -
3-hydroxyacyl-[acyl-carrier-protein] dehydratase (n-C6:0) | (R)-3-Hydroxyhexanoyl-[acyl-carrier protein] -> H2O + Trans-Hex-2-enoyl-[acyl-carrier protein] | cytosol | 4.2.1.59 | WP_060392851.1 or WP_060393283.1 | -
Enoyl-[acyl-carrier-protein] reductase (NADH) (n-C6:0) | H+ + Nicotinamide adenine dinucleotide - reduced + Trans-Hex-2-enoyl-[acyl-carrier protein] -> Hexanoyl-ACP (n-C6:0ACP) + Nicotinamide adenine dinucleotide | cytosol | 2.3.1.- | WP_060393156.1 | -
3-oxoacyl-[acyl-carrier-protein] synthase (n-C8:0) | H+ + Hexanoyl-ACP (n-C6:0ACP) + Malonyl-[acyl-carrier protein] -> 3-Oxooctanoyl-[acyl-carrier protein] + Acyl carrier protein + CO2 | cytosol | 2.3.1.86 | WP_060393282.1 or WP_060393703.1 or WP_060394498.1 or WP_060394590.1 | -
3-oxoacyl-[acyl-carrier-protein] reductase (n-C8:0) | 3-Oxooctanoyl-[acyl-carrier protein] + H+ + Nicotinamide adenine dinucleotide phosphate - reduced <-> (R)-3-Hydroxyoctanoyl-[acyl-carrier protein] + Nicotinamide adenine dinucleotide phosphate | cytosol | 2.3.1.86 | WP_060393419.1 or WP_060393920.1 or WP_060394280.1 or WP_060394500.1 or WP_060395043.1 | -
3-hydroxyacyl-[acyl-carrier-protein] dehydratase (n-C8:0) | (R)-3-Hydroxyoctanoyl-[acyl-carrier protein] -> H2O + Trans-Oct-2-enoyl-[acyl-carrier protein] | cytosol | 4.2.1.59 | WP_060392851.1 or WP_060393283.1 | -
Enoyl-[acyl-carrier-protein] reductase (NADH) (n-C8:0) | H+ + Nicotinamide adenine dinucleotide - reduced + Trans-Oct-2-enoyl-[acyl-carrier protein] -> Nicotinamide adenine dinucleotide + Octanoyl-ACP (n-C8:0ACP) | cytosol | 2.3.1.- | WP_060393156.1 | -
3-oxoacyl-[acyl-carrier-protein] synthase (n-C10:0) | H+ + Malonyl-[acyl-carrier protein] + Octanoyl-ACP (n-C8:0ACP) -> 3-Oxodecanoyl-[acyl-carrier protein] + Acyl carrier protein + CO2 | cytosol | 2.3.1.86 | WP_060393282.1 or WP_060393703.1 or WP_060394498.1 or WP_060394590.1 | -
3-oxoacyl-[acyl-carrier-protein] reductase (n-C10:0) | 3-Oxodecanoyl-[acyl-carrier protein] + H+ + Nicotinamide adenine dinucleotide phosphate - reduced <-> (R)-3-Hydroxydecanoyl-[acyl-carrier protein] + Nicotinamide adenine dinucleotide phosphate | cytosol | 2.3.1.86 | WP_060393419.1 or WP_060393920.1 or WP_060394280.1 or WP_060394500.1 or WP_060395043.1 | -
3-hydroxyacyl-[acyl-carrier-protein] dehydratase (n-C10:0) | (R)-3-Hydroxydecanoyl-[acyl-carrier protein] -> H2O + Trans-Dec-2-enoyl-[acyl-carrier protein] | cytosol | 4.2.1.59 | WP_060392851.1 or WP_060393283.1 | -
Enoyl-[acyl-carrier-protein] reductase (NADH) (n-C10:0) | H+ + Nicotinamide adenine dinucleotide - reduced + Trans-Dec-2-enoyl-[acyl-carrier protein] -> Decanoyl-ACP (n-C10:0ACP) + Nicotinamide adenine dinucleotide | cytosol | 2.3.1.- | WP_060393156.1 | -
3-oxoacyl-[acyl-carrier-protein] synthase (n-C12:0) | Decanoyl-ACP (n-C10:0ACP) + H+ + Malonyl-[acyl-carrier protein] -> 3-Oxododecanoyl-[acyl-carrier protein] + Acyl carrier protein + CO2 | cytosol | 2.3.1.86 | WP_060393282.1 or WP_060393703.1 or WP_060394498.1 or WP_060394590.1 | -
3-oxoacyl-[acyl-carrier-protein] reductase (n-C12:0) | 3-Oxododecanoyl-[acyl-carrier protein] + H+ + Nicotinamide adenine dinucleotide phosphate - reduced <-> (R)-3-Hydroxydodecanoyl-[acyl-carrier protein] + Nicotinamide adenine dinucleotide phosphate | cytosol | 2.3.1.86 | WP_060393419.1 or WP_060393920.1 or WP_060394280.1 or WP_060394500.1 or WP_060395043.1 | -
3-hydroxyacyl-[acyl-carrier-protein] dehydratase (n-C12:0) | (R)-3-Hydroxydodecanoyl-[acyl-carrier protein] -> H2O + Trans-Dodec-2-enoyl-[acyl-carrier protein] | cytosol | 4.2.1.59 | WP_060392851.1 or WP_060393283.1 | -
Enoyl-[acyl-carrier-protein] reductase (NADH) (n-C12:0) | H+ + Nicotinamide adenine dinucleotide - reduced + Trans-Dodec-2-enoyl-[acyl-carrier protein] -> Dodecanoyl-ACP (n-C12:0ACP) + Nicotinamide adenine dinucleotide | cytosol | 2.3.1.- | WP_060393156.1 | -
3-oxoacyl-[acyl-carrier-protein] synthase (n-C14:0) | Dodecanoyl-ACP (n-C12:0ACP) + H+ + Malonyl-[acyl-carrier protein] -> 3-Oxotetradecanoyl-[acyl-carrier protein] + Acyl carrier protein + CO2 | cytosol | 2.3.1.86 | WP_060393282.1 or WP_060393703.1 or WP_060394498.1 or WP_060394590.1 | -
3-oxoacyl-[acyl-carrier-protein] reductase (n-C14:0) | 3-Oxotetradecanoyl-[acyl-carrier protein] + H+ + Nicotinamide adenine dinucleotide phosphate - reduced <-> (R)-3-Hydroxytetradecanoyl-[acyl-carrier protein] + Nicotinamide adenine dinucleotide phosphate | cytosol | 2.3.1.86 | WP_060393419.1 or WP_060393920.1 or WP_060394280.1 or WP_060394500.1 or WP_060395043.1 | -
3-hydroxyacyl-[acyl-carrier-protein] dehydratase (n-C14:0) | (R)-3-Hydroxytetradecanoyl-[acyl-carrier protein] -> H2O + Trans-Tetradec-2-enoyl-[acyl-carrier protein] | cytosol | 4.2.1.59 | WP_060392851.1 or WP_060393283.1 | -
Enoyl-[acyl-carrier-protein] reductase (NADH) (n-C14:0) | H+ + Nicotinamide adenine dinucleotide - reduced + Trans-Tetradec-2-enoyl-[acyl-carrier protein] -> Myristoyl-ACP (n-C14:0ACP) + Nicotinamide adenine dinucleotide | cytosol | 2.3.1.- | WP_060393156.1 | -
3-oxoacyl-[acyl-carrier-protein] synthase (n-C16:0) | H+ + Malonyl-[acyl-carrier protein] + Myristoyl-ACP (n-C14:0ACP) -> 3-Oxohexadecanoyl-[acyl-carrier protein] + Acyl carrier protein + CO2 | cytosol | 2.3.1.86 | WP_060393282.1 or WP_060393703.1 or WP_060394498.1 or WP_060394590.1 | -
3-oxoacyl-[acyl-carrier-protein] reductase (n-C16:0) | 3-Oxohexadecanoyl-[acyl-carrier protein] + H+ + Nicotinamide adenine dinucleotide phosphate - reduced <-> R-3-hydroxypalmitoyl-[acyl-carrier protein] + Nicotinamide adenine dinucleotide phosphate | cytosol | 2.3.1.86 | WP_060393419.1 or WP_060393920.1 or WP_060394280.1 or WP_060394500.1 or WP_060395043.1 | -
3-hydroxyacyl-[acyl-carrier-protein] dehydratase (n-C16:0) | R-3-hydroxypalmitoyl-[acyl-carrier protein] -> H2O + Trans-Hexadec-2-enoyl-[acyl-carrier protein] | cytosol | 4.2.1.59 | WP_060392851.1 or WP_060393283.1 | -
Enoyl-[acyl-carrier-protein] reductase (NADH) (n-C16:0) | H+ + Nicotinamide adenine dinucleotide - reduced + Trans-Hexadec-2-enoyl-[acyl-carrier protein] -> Nicotinamide adenine dinucleotide + Palmitoyl-ACP (n-C16:0ACP) | cytosol | 1.3.1.9 | WP_060393156.1 | -
3-oxoacyl-[acyl-carrier-protein] synthase (n-C18:0) | H+ + Malonyl-[acyl-carrier protein] + Palmitoyl-ACP (n-C16:0ACP) -> 3-Oxooctadecanoyl-[acyl-carrier protein] + Acyl carrier protein + CO2 | cytosol | 2.3.1.41 | WP_060393282.1 or WP_060393703.1 or WP_060394590.1 | -
3-oxoacyl-[acyl-carrier-protein] reductase (n-C18:0) | 3-Oxooctadecanoyl-[acyl-carrier protein] + H+ + Nicotinamide adenine dinucleotide phosphate - reduced <-> (R)-3-Hydroxyoctadecanoyl-[acyl-carrier protein] + Nicotinamide adenine dinucleotide phosphate | cytosol | 1.1.1.100 | WP_060393419.1 or WP_060393920.1 or WP_060394280.1 or WP_060394500.1 or WP_060395043.1 | -
3-hydroxyacyl-[acyl-carrier-protein] dehydratase (n-C18:0) | (R)-3-Hydroxyoctadecanoyl-[acyl-carrier protein] -> H2O + Trans-octadec-2-enoyl-[acyl-carrier protein] | cytosol | 4.2.1.61 | WP_060392851.1 or WP_060393283.1 | -
Enoyl-[acyl-carrier-protein] reductase (NADH) (n-C18:0) | H+ + Nicotinamide adenine dinucleotide - reduced + Trans-octadec-2-enoyl-[acyl-carrier protein] -> Nicotinamide adenine dinucleotide + Octadecanoyl-ACP (n-C18:0ACP) | cytosol | 1.3.1.9 | WP_060393156.1 | -
Acyl-[acyl-carrier-protein] synthetase (n-C14:0) | Acyl carrier protein + ATP + Tetradecanoate (n-C14:0) -> AMP + Myristoyl-ACP (n-C14:0ACP) + Diphosphate | cytosol | 6.2.1.20 | WP_060394662.1 | -
Fatty-acyl-ACP hydrolase | H2O + Myristoyl-ACP (n-C14:0ACP) -> Acyl carrier protein + H+ + Tetradecanoate (n-C14:0) | cytosol | 3.1.2.14 | WP_060392713.1 | -
Acyl-[acyl-carrier-protein] synthetase  (n-C14:1) | Acyl carrier protein + ATP + Tetradecenoate (n-C14:1) -> AMP + Diphosphate + Cis-tetradec-7-enoyl-[acyl-carrier protein] (n-C14:1) | cytosol | 6.2.1.20 | WP_060394662.1 | -
3-oxoacyl-[acyl-carrier-protein] synthase (n-C16:1) | H+ + Malonyl-[acyl-carrier protein] + Cis-tetradec-7-enoyl-[acyl-carrier protein] (n-C14:1) -> 3-oxo-cis-palm-9-eoyl-[acyl-carrier protein] + Acyl carrier protein + CO2 | cytosol | 2.3.1.41 | WP_060393282.1 or WP_060394590.1 | -
3-oxoacyl-[acyl-carrier-protein] reductase (n-C16:1) | 3-oxo-cis-palm-9-eoyl-[acyl-carrier protein] + H+ + Nicotinamide adenine dinucleotide phosphate - reduced -> (R)-3-hydroxy-cis-palm-9-eoyl-[acyl-carrier protein] + Nicotinamide adenine dinucleotide phosphate | cytosol | 1.1.1.100 | WP_060393419.1 or WP_060393920.1 or WP_060394280.1 or WP_060394500.1 or WP_060395043.1 | -
3-hydroxyacyl-[acyl-carrier-protein] dehydratase (n-C16:1) | (R)-3-hydroxy-cis-palm-9-eoyl-[acyl-carrier protein] -> H2O + Trans-3-cis-9-palmitoleoyl-[acyl-carrier protein] | cytosol | 4.2.1.61 | WP_060392851.1 or WP_060393283.1 | -
Enoyl-[acyl-carrier-protein] reductase (NADH) (n-C16:1) | H+ + Nicotinamide adenine dinucleotide - reduced + Trans-3-cis-9-palmitoleoyl-[acyl-carrier protein] -> Cis-hexadec-9-enoyl-[acyl-carrier protein] (n-C16:1) + Nicotinamide adenine dinucleotide | cytosol | 1.3.1.9 | WP_060393156.1 | -
3-oxoacyl-[acyl-carrier-protein] synthase (n-C18:1) | H+ + Cis-hexadec-9-enoyl-[acyl-carrier protein] (n-C16:1) + Malonyl-[acyl-carrier protein] -> 3-oxo-cis-vacc-11-enoyl-[acyl-carrier protein] + Acyl carrier protein + CO2 | cytosol | 2.3.1.179 | WP_060393282.1 or WP_060393703.1 or WP_060394590.1 | -
3-oxoacyl-[acyl-carrier-protein] reductase (n-C18:1) | 3-oxo-cis-vacc-11-enoyl-[acyl-carrier protein] + H+ + Nicotinamide adenine dinucleotide phosphate - reduced -> (R)-3-hydroxy-cis-vacc-11-enoyl-[acyl-carrier protein] + Nicotinamide adenine dinucleotide phosphate | cytosol | 1.1.1.100 | WP_060393419.1 or WP_060393920.1 or WP_060394280.1 or WP_060394500.1 or WP_060395043.1 | -
3-hydroxyacyl-[acyl-carrier-protein] dehydratase (n-C18:1) | (R)-3-hydroxy-cis-vacc-11-enoyl-[acyl-carrier protein] -> H2O + Trans-3-cis-11-vacceoyl-[acyl-carrier protein] | cytosol | 4.2.1.61 | WP_060392851.1 or WP_060393283.1 | -
Enoyl-[acyl-carrier-protein] reductase (NADH) (n-C18:1) | H+ + Nicotinamide adenine dinucleotide - reduced + Trans-3-cis-11-vacceoyl-[acyl-carrier protein] -> Nicotinamide adenine dinucleotide + Cis-octadec-11-enoyl-[acyl-carrier protein] (n-C18:1) | cytosol | 1.3.1.9 | WP_060393156.1 | -
Acyl-[acyl-carrier-protein] synthetase  (n-C16:0) | Acyl carrier protein + ATP + Hexadecanoate (n-C16:0) -> AMP + Palmitoyl-ACP (n-C16:0ACP) + Diphosphate | cytosol | 6.2.1.20 | WP_060394662.1 | -
Fatty-acyl-ACP hydrolase | H2O + Palmitoyl-ACP (n-C16:0ACP) -> Acyl carrier protein + H+ + Hexadecanoate (n-C16:0) | cytosol | 3.1.2.14 | WP_060392713.1 | -
Acyl-[acyl-carrier-protein] synthetase  (n-C16:1) | Acyl carrier protein + ATP + Hexadecenoate (n-C16:1) -> AMP + Cis-hexadec-9-enoyl-[acyl-carrier protein] (n-C16:1) + Diphosphate | cytosol | - | WP_060394662.1 | -
Fatty-acyl-ACP hydrolase | H2O + Cis-hexadec-9-enoyl-[acyl-carrier protein] (n-C16:1) -> Acyl carrier protein + H+ + Hexadecenoate (n-C16:1) | cytosol | 3.1.2.14 | WP_060392713.1 | -
Acyl-[acyl-carrier-protein] synthetase  (n-C18:1) | Acyl carrier protein + ATP + Octadecenoate (n-C18:1) -> AMP + Cis-octadec-11-enoyl-[acyl-carrier protein] (n-C18:1) + Diphosphate | cytosol | - | WP_060394662.1 | -
Acyl-[acyl-carrier-protein] synthetase  (n-C18:0) | Acyl carrier protein + ATP + Octadecanoate (n-C18:0) -> AMP + Octadecanoyl-ACP (n-C18:0ACP) + Diphosphate | cytosol | 6.2.1.20 | WP_060394662.1 | -
Acyl-[acyl-carrier-protein] synthetase  (n-C12:0) | Acyl carrier protein + ATP + Dodecanoate (n-C12:0) -> AMP + Dodecanoyl-ACP (n-C12:0ACP) + Diphosphate | cytosol | 6.2.1. | WP_060394662.1 | -
Fatty-acyl-ACP hydrolase | Dodecanoyl-ACP (n-C12:0ACP) + H2O -> Acyl carrier protein + Dodecanoate (n-C12:0) + H+ | cytosol | 3.1.2.21 | WP_060392713.1 | -
Acyl-[acyl-carrier-protein] synthetase  (n-C10:0) | Acyl carrier protein + ATP + Decanoate (n-C10:0) -> AMP + Decanoyl-ACP (n-C10:0ACP) + Diphosphate | cytosol | 6.2.1.20 | WP_060394662.1 | -
Fatty-acyl-ACP hydrolase | Decanoyl-ACP (n-C10:0ACP) + H2O -> Acyl carrier protein + Decanoate (n-C10:0) + H+ | cytosol | 3.1.2.21 | WP_060392713.1 | -
Acyl-[acyl-carrier-protein] synthetase  (n-C8:0) | Acyl carrier protein + ATP + Octanoate (n-C8:0) -> AMP + Octanoyl-ACP (n-C8:0ACP) + Diphosphate | cytosol | 6.2.1. | WP_060394662.1 | -
Fatty-acyl-ACP hydrolase | H2O + Octanoyl-ACP (n-C8:0ACP) -> Acyl carrier protein + H+ + Octanoate (n-C8:0) | cytosol | 3.1.2.21 | WP_060392713.1 | -
Fatty-acyl-ACP hydrolase | H2O + Cis-tetradec-7-enoyl-[acyl-carrier protein] (n-C14:1) -> Acyl carrier protein + H+ + Tetradecenoate (n-C14:1) | cytosol | 3.1.2.14 | WP_060392713.1 | -
Trans-2-decenoyl-ACP isomerase | Trans-Dec-2-enoyl-[acyl-carrier protein] <-> Cis-dec-3-enoyl-[acyl-carrier protein] (n-C10:1) | cytosol | - | WP_060393283.1 | -
3-oxoacyl-[acyl-carrier-protein] synthase (n-C12:1) | Cis-dec-3-enoyl-[acyl-carrier protein] (n-C10:1) + H+ + Malonyl-[acyl-carrier protein] -> 3-oxo-cis-dodec-5-enoyl-[acyl-carrier protein] + Acyl carrier protein + CO2 | cytosol | 2.3.1.41 | WP_060393282.1 or WP_060394590.1 | -
3-oxoacyl-[acyl-carrier-protein] reductase (n-C12:1) | 3-oxo-cis-dodec-5-enoyl-[acyl-carrier protein] + H+ + Nicotinamide adenine dinucleotide phosphate - reduced -> (R)-3-hydroxy-cis-dodec-5-enoyl-[acyl-carrier protein] + Nicotinamide adenine dinucleotide phosphate | cytosol | 1.1.1.100 | WP_060393419.1 or WP_060393920.1 or WP_060394280.1 or WP_060394500.1 or WP_060395043.1 | -
3-hydroxyacyl-[acyl-carrier-protein] dehydratase (n-C12:1) | (R)-3-hydroxy-cis-dodec-5-enoyl-[acyl-carrier protein] -> H2O + Trans-3-cis-5-dodecenoyl-[acyl-carrier protein] | cytosol | 4.2.1.61 | WP_060392851.1 or WP_060393283.1 | -
Enoyl-[acyl-carrier-protein] reductase (NADH) (n-C12:1) | H+ + Nicotinamide adenine dinucleotide - reduced + Trans-3-cis-5-dodecenoyl-[acyl-carrier protein] -> Cis-dodec-5-enoyl-[acyl-carrier protein] (n-C12:1) + Nicotinamide adenine dinucleotide | cytosol | 1.3.1.9 | WP_060393156.1 | -
3-oxoacyl-[acyl-carrier-protein] synthase (n-C14:1) | Cis-dodec-5-enoyl-[acyl-carrier protein] (n-C12:1) + H+ + Malonyl-[acyl-carrier protein] -> 3-oxo-cis-myristol-7-eoyl-[acyl-carrier protein] + Acyl carrier protein + CO2 | cytosol | 2.3.1.41 | WP_060393282.1 or WP_060394590.1 | -
3-oxoacyl-[acyl-carrier-protein] reductase (n-C14:1) | 3-oxo-cis-myristol-7-eoyl-[acyl-carrier protein] + H+ + Nicotinamide adenine dinucleotide phosphate - reduced -> (R)-3-hydroxy-cis-myristol-7-eoyl-[acyl-carrier protein] + Nicotinamide adenine dinucleotide phosphate | cytosol | 1.1.1.100 | WP_060393419.1 or WP_060393920.1 or WP_060394280.1 or WP_060394500.1 or WP_060395043.1 | -
3-hydroxyacyl-[acyl-carrier-protein] dehydratase (n-C14:1) | (R)-3-hydroxy-cis-myristol-7-eoyl-[acyl-carrier protein] -> H2O + Trans-3-cis-7-myristoleoyl-[acyl-carrier protein] | cytosol | 4.2.1.61 | WP_060392851.1 or WP_060393283.1 | -
Enoyl-[acyl-carrier-protein] reductase (NADH) (n-C14:1) | H+ + Nicotinamide adenine dinucleotide - reduced + Trans-3-cis-7-myristoleoyl-[acyl-carrier protein] -> Nicotinamide adenine dinucleotide + Cis-tetradec-7-enoyl-[acyl-carrier protein] (n-C14:1) | cytosol | 1.3.1.9 | WP_060393156.1 | -
D-alanine-D-alanine ligase (reversible) | 2 D-Alanine + ATP <-> ADP + D-Alanyl-D-alanine + H+ + Phosphate | cytosol | 6.3.2.4 | WP_060392675.1 | -
UDP-N-acetylmuramoyl-L-alanyl-D-glutamyl-meso-2,6-diaminopimeloyl-D-alanyl-D-alanine synthetase | D-Alanyl-D-alanine + ATP + UDP-N-acetylmuramoyl-L-alanyl-D-gamma-glutamyl-meso-2,6-diaminopimelate -> ADP + H+ + Phosphate + UDP-N-acetylmuramoyl-L-alanyl-D-glutamyl-meso-2,6-diaminopimeloyl-D-alanyl-D-alanine | cytosol | 6.3.2.10 | WP_060392669.1 | -
Phospho-N-acetylmuramoyl-pentapeptide-transferase (meso-2,6-diaminopimelate) | Undecaprenyl phosphate + UDP-N-acetylmuramoyl-L-alanyl-D-glutamyl-meso-2,6-diaminopimeloyl-D-alanyl-D-alanine -> Undecaprenyl-diphospho-N-acetylmuramoyl-L-alanyl-D-glutamyl-meso-2,6-diaminopimeloyl-D-alanyl-D-alanine + UMP | cytosol | 2.7.8.13 | WP_060392670.1 | -
UDP-N-acetylglucosamine-N-acetylmuramyl-(pentapeptide)pyrophosphoryl-undecaprenol N-acetylglucosamine transferase | UDP-N-acetyl-D-glucosamine + Undecaprenyl-diphospho-N-acetylmuramoyl-L-alanyl-D-glutamyl-meso-2,6-diaminopimeloyl-D-alanyl-D-alanine -> H+ + Undecaprenyl-diphospho-N-acetylmuramoyl-(N-acetylglucosamine)-L-ala-D-glu-meso-2,6-diaminopimeloyl-D-ala-D-ala + UDP | cytosol | 2.4.1.227 | WP_060392673.1 | -
Ethanolamine ammonia-lyase | Ethanolamine -> Acetaldehyde + Ammonium | cytosol | 4.3.1.7 | WP_060392368.1 and WP_060392369.1 | -
Fatty-acid-CoA ligase (decanoate transport via vectoral Co-A coupling) | ATP [cytosol] + Coenzyme A [cytosol] + Decanoate (n-C10:0) [periplasm] + H+ [periplasm] -> AMP [cytosol] + Decanoyl-CoA (n-C10:0CoA) [cytosol] + H+ [cytosol] + Diphosphate [cytosol] | several | - | WP_060394015.1 or WP_060394592.1 | -
Fatty-acid-CoA thioesterase (decanoate) | Decanoyl-CoA (n-C10:0CoA) + H2O -> Coenzyme A + Decanoate (n-C10:0) + H+ | cytosol | 3.1.2.2 | WP_060392431.1 | -
Fatty-acid-CoA ligase (dodecanoate transport via vectoral Co-A coupling) | ATP [cytosol] + Coenzyme A [cytosol] + Dodecanoate (n-C12:0) [periplasm] + H+ [periplasm] -> AMP [cytosol] + Dodecanoyl-CoA (n-C12:0CoA) [cytosol] + H+ [cytosol] + Diphosphate [cytosol] | several | - | WP_060394015.1 or WP_060394592.1 | -
Fatty-acid-CoA thioesterase (dodecanoate) | Dodecanoyl-CoA (n-C12:0CoA) + H2O -> Coenzyme A + Dodecanoate (n-C12:0) + H+ | cytosol | 3.1.2.2 | WP_060392431.1 | -
Fatty-acid-CoA ligase (tetradecanoate transport via vectoral Co-A coupling) | ATP [cytosol] + Coenzyme A [cytosol] + H+ [periplasm] + Tetradecanoate (n-C14:0) [periplasm] -> AMP [cytosol] + H+ [cytosol] + Diphosphate [cytosol] + Tetradecanoyl-CoA (n-C14:0CoA) [cytosol] | several | - | WP_060394015.1 or WP_060394592.1 | -
Fatty-acid-CoA thioesterase (tetradecanoate) | H2O + Tetradecanoyl-CoA (n-C14:0CoA) -> Coenzyme A + H+ + Tetradecanoate (n-C14:0) | cytosol | 3.1.2.2 | WP_060391965.1 or WP_060392431.1 | -
Fatty-acid-CoA ligase (tetradecenoate transport via vectoral Co-A coupling) | ATP [cytosol] + Coenzyme A [cytosol] + H+ [periplasm] + Tetradecenoate (n-C14:1) [periplasm] -> AMP [cytosol] + H+ [cytosol] + Diphosphate [cytosol] + Tetradecenoyl-CoA (n-C14:1CoA) [cytosol] | several | - | WP_060394015.1 | -
Fatty-acid-CoA thioesterase (tetradecenoate) | H2O + Tetradecenoyl-CoA (n-C14:1CoA) -> Coenzyme A + H+ + Tetradecenoate (n-C14:1) | cytosol | - | WP_060392431.1 | -
Fatty-acid-CoA ligase (hexadecanoate transport via vectoral Co-A coupling) | ATP [cytosol] + Coenzyme A [cytosol] + H+ [periplasm] + Hexadecanoate (n-C16:0) [periplasm] -> AMP [cytosol] + H+ [cytosol] + Palmitoyl-CoA (n-C16:0CoA) [cytosol] + Diphosphate [cytosol] | several | - | WP_060394015.1 or WP_060394592.1 | -
Fatty-acid-CoA thioesterase (hexadecanoate) | H2O + Palmitoyl-CoA (n-C16:0CoA) -> Coenzyme A + H+ + Hexadecanoate (n-C16:0) | cytosol | 3.1.2.22 | WP_060391965.1 or WP_060392431.1 | -
Fatty-acid-CoA ligase (hexadecenoate transport via vectoral Co-A coupling) | ATP [cytosol] + Coenzyme A [cytosol] + H+ [periplasm] + Hexadecenoate (n-C16:1) [periplasm] -> AMP [cytosol] + H+ [cytosol] + Hexadecenoyl-CoA (n-C16:1CoA) [cytosol] + Diphosphate [cytosol] | several | - | WP_060394015.1 | -
Fatty-acid-CoA thioesterase (hexadecenoate) | H2O + Hexadecenoyl-CoA (n-C16:1CoA) -> Coenzyme A + H+ + Hexadecenoate (n-C16:1) | cytosol | - | WP_060391965.1 or WP_060392431.1 | -
Fatty-acid-CoA ligase (octadecanoate transport via vectoral Co-A coupling) | ATP [cytosol] + Coenzyme A [cytosol] + H+ [periplasm] + Octadecanoate (n-C18:0) [periplasm] -> AMP [cytosol] + H+ [cytosol] + Diphosphate [cytosol] + Stearoyl-CoA (n-C18:0CoA) [cytosol] | several | - | WP_060394015.1 | -
Fatty-acid-CoA thioesterase (octadecanoate) | H2O + Stearoyl-CoA (n-C18:0CoA) -> Coenzyme A + H+ + Octadecanoate (n-C18:0) | cytosol | 3.1.2.2 | WP_060392431.1 | -
Fatty-acid-CoA ligase (octadecenoate transport via vectoral Co-A coupling) | ATP [cytosol] + Coenzyme A [cytosol] + H+ [periplasm] + Octadecenoate (n-C18:1) [periplasm] -> AMP [cytosol] + H+ [cytosol] + Octadecenoyl-CoA (n-C18:1CoA) [cytosol] + Diphosphate [cytosol] | several | - | WP_060394015.1 | -
Fatty-acid-CoA thioesterase (octadecenoate) | H2O + Octadecenoyl-CoA (n-C18:1CoA) -> Coenzyme A + H+ + Octadecenoate (n-C18:1) | cytosol | - | WP_060392431.1 | -
Fatty-acid-CoA ligase (hexanoate transport via vectoral Co-A coupling) | ATP [cytosol] + Coenzyme A [cytosol] + H+ [periplasm] + Hexanoate (n-C6:0) [periplasm] -> AMP [cytosol] + H+ [cytosol] + Hexanoyl-CoA (n-C6:0CoA) [cytosol] + Diphosphate [cytosol] | several | - | WP_060394015.1 or WP_060394592.1 | -
Fatty-acid-CoA thioesterase (hexanoate) | H2O + Hexanoyl-CoA (n-C6:0CoA) -> Coenzyme A + H+ + Hexanoate (n-C6:0) | cytosol | - | WP_060392431.1 | -
Fatty-acid-CoA ligase (octanoate transport via vectoral Co-A coupling) | ATP [cytosol] + Coenzyme A [cytosol] + H+ [periplasm] + Octanoate (n-C8:0) [periplasm] -> AMP [cytosol] + H+ [cytosol] + Octanoyl-CoA (n-C8:0CoA) [cytosol] + Diphosphate [cytosol] | several | - | WP_060394015.1 or WP_060394592.1 | -
Fatty-acid-CoA thioesterase (octanoate) | H2O + Octanoyl-CoA (n-C8:0CoA) -> Coenzyme A + H+ + Octanoate (n-C8:0) | cytosol | - | WP_060392431.1 | -
Glucosamine-1-phosphate N-acetyltransferase | Acetyl-CoA + D-Glucosamine 1-phosphate -> N-Acetyl-D-glucosamine 1-phosphate + Coenzyme A + H+ | cytosol | 2.3.1.157 | WP_060395537.1 | -
UDP-N-acetylglucosamine diphosphorylase | N-Acetyl-D-glucosamine 1-phosphate + H+ + UTP -> Diphosphate + UDP-N-acetyl-D-glucosamine | cytosol | 2.7.7.23 | WP_060395537.1 | -
UDP-N-acetylglucosamine 1-carboxyvinyltransferase | Phosphoenolpyruvate + UDP-N-acetyl-D-glucosamine -> Phosphate + UDP-N-acetyl-3-O-(1-carboxyvinyl)-D-glucosamine | cytosol | 2.5.1.7 | WP_060394832.1 | -
UDP-N-acetylenolpyruvoylglucosamine reductase | H+ + Nicotinamide adenine dinucleotide phosphate - reduced + UDP-N-acetyl-3-O-(1-carboxyvinyl)-D-glucosamine -> Nicotinamide adenine dinucleotide phosphate + UDP-N-acetylmuramate | cytosol | 1.3.1.98 | WP_060394509.1 | -
UDP-N-acetylmuramoyl-L-alanine synthetase | L-Alanine + ATP + UDP-N-acetylmuramate -> ADP + H+ + Phosphate + UDP-N-acetylmuramoyl-L-alanine | cytosol | 6.3.2.8 | WP_060392674.1 | -
UDP-N-acetylmuramoyl-L-alanyl-D-glutamate synthetase | ATP + D-Glutamate + UDP-N-acetylmuramoyl-L-alanine -> ADP + H+ + Phosphate + UDP-N-acetylmuramoyl-L-alanyl-D-glutamate | cytosol | 6.3.2.9 | WP_060392671.1 | -
UDP-N-acetylmuramoyl-L-alanyl-D-glutamyl-meso-2,6-diaminopimelate synthetase | Meso-2,6-Diaminoheptanedioate + ATP + UDP-N-acetylmuramoyl-L-alanyl-D-glutamate -> ADP + H+ + Phosphate + UDP-N-acetylmuramoyl-L-alanyl-D-gamma-glutamyl-meso-2,6-diaminopimelate | cytosol | 6.3.2.13 | WP_060395578.1 | -
Alpha-D-glucose cytidylyltransferase | CTP + D-Glucose 1-phosphate + H+ <-> Diphosphate + CDP-glucose | cytosol | 2.7.7.33 | WP_060394415.1 | -
CDP glucose 4 6 dehydratase | CDP-glucose -> H2O + CDP-4-dehydro-6-deoxy-D-glucose | cytosol | 4.2.1.45 | - | -
CDP 4 dehydro 6 deoxyglucose reductase | H+ + Nicotinamide adenine dinucleotide - reduced + CDP-4-dehydro-6-deoxy-D-glucose -> H2O + Nicotinamide adenine dinucleotide + CDP-4-dehydro-3-6-dideoxy-D-glucose | cytosol | - | - | -
CDP abequose synthase | H+ + Nicotinamide adenine dinucleotide - reduced + CDP-4-dehydro-3-6-dideoxy-D-glucose -> Nicotinamide adenine dinucleotide + CDP-abequose | cytosol | - | - | -
Abequosyl transferase | CDP-abequose + Undecaprenyl diphosphate galactose-rhamnose-mannose -> CDP + H+ + Undecaprenyl diphosphate galactose-rhamnose-mannose-abequose | cytosol | - | - | -
O-antigen Acetyl-Transferase | Acetyl-CoA + Undecaprenyl diphosphate galactose-rhamnose-mannose-abequose -> Coenzyme A + Undecaprenyl diphosphate galactose-rhamnose-mannose-abequose-acetyl | cytosol | - | - | -
Glucose-1-phosphate thymidylyltransferase | DTTP + D-Glucose 1-phosphate + H+ -> DTDPglucose + Diphosphate | cytosol | 2.7.7.24 | WP_060394415.1 or WP_060394621.1 or WP_060394623.1 | -
DTDPglucose 4,6-dehydratase | DTDPglucose -> DTDP-4-dehydro-6-deoxy-D-glucose + H2O | cytosol | 4.2.1.46 | WP_060392146.1 or WP_060394411.1 or WP_060394414.1 or WP_060394619.1 or WP_060394624.1 | -
DTDP-4-dehydrorhamnose 3,5-epimerase | DTDP-4-dehydro-6-deoxy-D-glucose -> DTDP-4-dehydro-6-deoxy-L-mannose | cytosol | 5.1.3.13 | WP_060394413.1 or WP_060394622.1 | -
DTDP-4-dehydrorhamnose reductase | DTDP-4-dehydro-6-deoxy-L-mannose + H+ + Nicotinamide adenine dinucleotide phosphate - reduced -> DTDP-L-rhamnose + Nicotinamide adenine dinucleotide phosphate | cytosol | 1.1.1.133 | WP_060392145.1 or WP_060394620.1 | -
Rhamnosyl transferase | DTDP-L-rhamnose + Undecaprenyl diphosphate galactose -> DTDP + H+ + Undecaprenyl diphosphate galactose-rhamnose | cytosol | - | - | -
Mannosyl transferase | GDP-D-mannose + Undecaprenyl diphosphate galactose-rhamnose -> GDP + H+ + Undecaprenyl diphosphate galactose-rhamnose-mannose | cytosol | - | - | -
UTP-glucose-1-phosphate uridylyltransferase (irreversible) | D-Glucose 1-phosphate + H+ + UTP -> Diphosphate + UDPglucose | cytosol | 2.7.7.9 | WP_060393159.1 | -
UDPglucose 6-dehydrogenase | H2O + 2 Nicotinamide adenine dinucleotide + UDPglucose -> 3 H+ + 2 Nicotinamide adenine dinucleotide - reduced + UDP-D-glucuronate | cytosol | 1.1.1.22 | WP_060394106.1 | -
Glutamine-fructose-6-phosphate transaminase | D-Fructose 6-phosphate + L-Glutamine -> D-Glucosamine 6-phosphate + L-Glutamate | cytosol | 2.6.1.16 | WP_060395539.1 | -
Phosphoglucosamine mutase | D-Glucosamine 1-phosphate <-> D-Glucosamine 6-phosphate | cytosol | 5.4.2.10 | WP_060392479.1 or WP_060393574.1 | -
Glutamate racemase | D-Glutamate <-> L-Glutamate | cytosol | 5.1.1.3 | WP_060392580.1 | -
Myo-inositol 1-phosphatase | H2O + 1D-myo-Inositol 1-phosphate -> Myo-Inositol + Phosphate | cytosol | 3.1.3.25 | WP_060394903.1 | -
Undecaprenyl-diphosphatase | H2O + Undecaprenyl diphosphate -> H+ + Phosphate + Undecaprenyl phosphate | cytosol | - | WP_060393442.1 | -
Undecaprenol-phosphate galactosephosphotransferase | 2 H+ + Undecaprenyl phosphate + UDPgalactose -> UMP + Undecaprenyl diphosphate galactose | cytosol | - | - | -
GDP-mannose phyrophosphatase | GDP-D-mannose + H2O -> GMP + 2 H+ + D-Mannose 1-phosphate | cytosol | 3.6.1.21 | - | -
Mannose-1-phosphate guanylyltransferase (GDP) | GDP + H+ + D-Mannose 1-phosphate -> GDP-D-mannose + Phosphate | cytosol | 2.7.7.22 | WP_060392269.1 or WP_060394629.1 | -